iMM904 (cselig/COBRApy_tools): Other
Organism: Saccharomyces cerevisiae S288C
10 reactions and 11 genes.

1. ADP ribose 2 3 cyclic phosphodiesterase
   2 3 Cyclic AMP + H + H2O => Adenosine 2 phosphate  (cytosol)
   Genes: CPD1

2. 2 deoxyglucose 6 phosphatase, EC 3.1.3.68
   2 Deoxy D glucose 6 phosphate + H2O => 2 Deoxy D glucose + Phosphate  (cytosol)
   Genes: DOG1 or DOG2

3. trans aconitate 3 methyltransferase, EC 2.1.1.145
   trans Aconitate + S Adenosyl L methionine => E 3 carboxyl 2 pentenedioate 5 methyl ester + S Adenosyl L homocysteine  (cytosol)
   Genes: TMT1

4. HCO3 equilibration reaction, EC 4.2.1.1
   CO2 + H2O <=> H + Bicarbonate  (cytosol)

5. HCO3 equilibration reaction, EC 4.2.1.1
   CO2 + H2O <=> H + Bicarbonate  (mitochondria)

6. HCO3 equilibrium reaction nuclear, EC 4.2.1.1
   CO2 + H2O <=> H + Bicarbonate  (nucleus)

7. hydrogen peroxide reductase thioredoxin, EC 1.11.1.15, 1.11.1.16
   Hydrogen peroxide + Reduced thioredoxin => 2 H2O + Oxidized thioredoxin  (cytosol)
   Genes: (TRX1 and TSA2) or (TRX2 and TSA2)

8. hydrogen peroxide reductase thioredoxin mitochondrial, EC 1.11.1.15, 1.11.1.16
   Hydrogen peroxide + Reduced thioredoxin <=> 2 H2O + Oxidized thioredoxin  (mitochondria)
   Genes: PRX1 and TRX3

9. Thioredoxin nuclear irreversible, EC 1.11.1.15, 1.11.1.16
   Hydrogen peroxide + Reduced thioredoxin => 2 H2O + Oxidized thioredoxin  (nucleus)
   Genes: (DOT5 and TRX1) or (DOT5 and TRX2)

10. hydrogen peroxide reductase thioredoxin peroxisomal, EC 1.11.1.15, 1.11.1.16
   Hydrogen peroxide + Reduced thioredoxin <=> 2 H2O + Oxidized thioredoxin  (peroxisome)
   Genes: (AHP1 and TRX1) or (AHP1 and TRX2)

Genes: CPD1, DOG1, DOG2, TMT1, TRX1, TSA2, TRX2, PRX1, TRX3, DOT5, AHP1